Microbial metabolism in diverse environments - Weissella ceti WS105
KEGG pathway wci01120
Organism: Weissella ceti WS105 (Prokaryotes > Bacteria > Bacilli > Weissella)
Genes are placed on KEGG's reference pathway by orthology. The organism may not use every step.
Class: Pathway map

Pentose phosphate pathway, oxidative phase, glucose-6P => ribulose-5P (module M00006, complete in this genome):
(1) beta-D-Glucose 6-phosphate <=> D-Glucono-1,5-lactone 6-phosphate. beta-D-Glucose 6-phosphate + NADP+ <=> D-Glucono-1,5-lactone 6-phosphate + NADPH + H+ (R02736, EC 1.1.1.363, 1.1.1.49). Catalysed by glucose-6-phosphate 1-dehydrogenase: WS105_0042. Alternatively: beta-D-Glucose 6-phosphate + NAD+ <=> D-Glucono-1,5-lactone 6-phosphate + NADH + H+ (R10907, EC 1.1.1.363). Catalysed by glucose-6-phosphate 1-dehydrogenase: WS105_0042.
(2) D-Glucono-1,5-lactone 6-phosphate <=> 6-Phospho-D-gluconate. D-Glucono-1,5-lactone 6-phosphate + H2O <=> 6-Phospho-D-gluconate (R02035, EC 3.1.1.31). Catalysed by 6-phosphogluconolactonase: WS105_0381.
(3) 6-Phospho-D-gluconate <=> D-Ribulose 5-phosphate. 6-Phospho-D-gluconate + NADP+ <=> D-Ribulose 5-phosphate + CO2 + NADPH + H+ (R01528, EC 1.1.1.44). Catalysed by 6-phosphogluconate dehydrogenase: WS105_0014, WS105_0021. Alternatively: 6-Phospho-D-gluconate + NAD+ <=> D-Ribulose 5-phosphate + CO2 + NADH + H+ (R10221, EC 1.1.1.343). Catalysed by 6-phosphogluconate dehydrogenase: WS105_0014, WS105_0021.

Phosphate acetyltransferase-acetate kinase pathway, acetyl-CoA => acetate (module M00579, complete in this genome):
(1) Acetyl-CoA <=> Acetyl phosphate. Acetyl-CoA + Orthophosphate <=> CoA + Acetyl phosphate (R00230, EC 2.3.1.8). Catalysed by phosphate acetyltransferase: WS105_0203.
(2) Acetyl phosphate <=> Acetate. ATP + Acetate <=> ADP + Acetyl phosphate (R00315, EC 2.7.2.1). Catalysed by acetate kinase: WS105_0769.

Pentose phosphate pathway (Pentose phosphate cycle) (module M00004, partly present):
(1) beta-D-Glucose 6-phosphate <=> D-Glucono-1,5-lactone 6-phosphate. Reaction R02736 (WS105_0042), as in step 1 of module M00006. Alternatively: Reaction R10907 (WS105_0042), as in step 1 of module M00006.
(2) D-Glucono-1,5-lactone 6-phosphate <=> 6-Phospho-D-gluconate. Reaction R02035 (WS105_0381), as in step 2 of module M00006.
(3) 6-Phospho-D-gluconate <=> D-Ribulose 5-phosphate. Reaction R01528 (WS105_0014, WS105_0021), as in step 3 of module M00006. Alternatively: Reaction R10221 (WS105_0014, WS105_0021), as in step 3 of module M00006.
(4) D-Ribulose 5-phosphate <=> D-Xylulose 5-phosphate (R01529, EC 5.1.3.1). Catalysed by ribulose-phosphate 3-epimerase: WS105_0323.
(5) From the product of step 3: D-Ribulose 5-phosphate <=> D-Ribose 5-phosphate. Reaction R01056. No gene is listed for this step.
(6) D-Ribose 5-phosphate + D-Xylulose 5-phosphate <=> Sedoheptulose 7-phosphate + D-Glyceraldehyde 3-phosphate. Reaction R01641. No gene is listed for this step.
(7) Sedoheptulose 7-phosphate + D-Glyceraldehyde 3-phosphate <=> D-Erythrose 4-phosphate + D-Fructose 6-phosphate. Reaction R08575. No gene is listed for this step.
(8) D-Erythrose 4-phosphate + D-Xylulose 5-phosphate <=> D-Fructose 6-phosphate + D-Glyceraldehyde 3-phosphate. Reaction R01067. No gene is listed for this step.
(9) D-Fructose 6-phosphate <=> alpha-D-Glucose 6-phosphate. alpha-D-Glucose 6-phosphate <=> D-Fructose 6-phosphate (R13199, EC 5.3.1.9). Catalysed by glucose-6-phosphate isomerase: WS105_0171.
(10) alpha-D-Glucose 6-phosphate <=> beta-D-Glucose 6-phosphate (R02739, EC 5.3.1.9). Catalysed by glucose-6-phosphate isomerase: WS105_0171.

Further reactions:
- Acetyl-CoA <=> Malonyl-CoA. ATP + Acetyl-CoA + HCO3- <=> ADP + Orthophosphate + Malonyl-CoA (R00742, EC 6.4.1.2). Catalysed by acetyl-CoA carboxylase, biotin carboxylase subunit: WS105_0558; acetyl-CoA carboxylase carboxyl transferase subunit alpha: WS105_0556; acetyl-CoA carboxylase biotin carboxyl carrier protein: WS105_0560.
- Acetoacetyl-CoA <=> Acetyl-CoA. 2 Acetyl-CoA <=> CoA + Acetoacetyl-CoA (R00238, EC 2.3.1.9). Catalysed by acetyl-CoA C-acetyltransferase: WS105_0706.
- 2-Hydroxymuconate <=> gamma-Oxalocrotonate (R03966, EC 5.3.2.6). Catalysed by 4-oxalocrotonate tautomerase: WS105_0341.
- Acetaldehyde <=> Acetyl-CoA. Acetaldehyde + CoA + NAD+ <=> Acetyl-CoA + NADH + H+ (R00228, EC 1.2.1.10). Catalysed by acetaldehyde dehydrogenase / alcohol dehydrogenase: WS105_1227.
- 2-Hydroxy-5-methyl-cis,cis-muconate <=> 2-Oxo-5-methyl-cis-muconate (R05389, EC 5.3.2.6). Catalysed by 4-oxalocrotonate tautomerase: WS105_0341.
- 3-Phospho-D-glycerate <=> 3-Phospho-D-glyceroyl phosphate. ATP + 3-Phospho-D-glycerate <=> ADP + 3-Phospho-D-glyceroyl phosphate (R01512, EC 2.7.2.3). Catalysed by phosphoglycerate kinase: WS105_0938.
- 3-Phospho-D-glyceroyl phosphate <=> D-Glyceraldehyde 3-phosphate. D-Glyceraldehyde 3-phosphate + Orthophosphate + NAD+ <=> 3-Phospho-D-glyceroyl phosphate + NADH + H+ (R01061, EC 1.2.1.12). Catalysed by glyceraldehyde 3-phosphate dehydrogenase (phosphorylating): WS105_0939.
- D-Glyceraldehyde 3-phosphate <=> Glycerone phosphate (R01015, EC 5.3.1.1). Catalysed by triosephosphate isomerase (TIM): WS105_0195, WS105_0799.
- D-Glyceraldehyde 3-phosphate + Glycerone phosphate <=> D-Fructose 1,6-bisphosphate. D-Fructose 1,6-bisphosphate <=> Glycerone phosphate + D-Glyceraldehyde 3-phosphate (R01068, EC 4.1.2.13). Catalysed by fructose-bisphosphate aldolase, class II: WS105_0376.
- D-Erythrose 4-phosphate + Glycerone phosphate <=> Sedoheptulose 1,7-bisphosphate. Sedoheptulose 1,7-bisphosphate <=> Glycerone phosphate + D-Erythrose 4-phosphate (R01829, EC 4.1.2.13). Catalysed by fructose-bisphosphate aldolase, class II: WS105_0376.
- Glycine <=> L-Serine. 5,10-Methylenetetrahydrofolate + Glycine + H2O <=> Tetrahydrofolate + L-Serine (R00945, EC 2.1.2.1). Catalysed by glycine hydroxymethyltransferase: WS105_1203.
- 2-Phospho-D-glycerate <=> Phosphoenolpyruvate. 2-Phospho-D-glycerate <=> Phosphoenolpyruvate + H2O (R00658, EC 4.2.1.11). Catalysed by enolase 1/2/3: WS105_0196.
- Formate + Tetrahydrofolate <=> 10-Formyltetrahydrofolate. Tetrahydrofolate + Formate + ATP <=> ADP + Orthophosphate + 10-Formyltetrahydrofolate (R00943, EC 6.3.4.3). Catalysed by formate--tetrahydrofolate ligase: WS105_0284, WS105_0737.
- 10-Formyltetrahydrofolate <=> 5,10-Methenyltetrahydrofolate. 5,10-Methenyltetrahydrofolate + H2O <=> 10-Formyltetrahydrofolate + H+ (R01655, EC 3.5.4.9). Catalysed by methylenetetrahydrofolate dehydrogenase (NADP+) / methenyltetrahydrofolate cyclohydrolase: WS105_0969.
- 5,10-Methenyltetrahydrofolate <=> 5,10-Methylenetetrahydrofolate. 5,10-Methylenetetrahydrofolate + NADP+ <=> 5,10-Methenyltetrahydrofolate + NADPH (R01220, EC 1.5.1.5). Catalysed by methylenetetrahydrofolate dehydrogenase (NADP+) / methenyltetrahydrofolate cyclohydrolase: WS105_0969.
- Pyruvate <=> Phosphoenolpyruvate. ATP + Pyruvate <=> ADP + Phosphoenolpyruvate (R00200, EC 2.7.1.40). Catalysed by pyruvate kinase: WS105_0290.
- Pyruvate <=> Acetyl-CoA. Pyruvate + CoA + NAD+ <=> Acetyl-CoA + CO2 + NADH + H+ (R00209, EC 1.2.1.104). Catalysed by pyruvate dehydrogenase E1 component subunit alpha: WS105_0720; pyruvate dehydrogenase E1 component subunit beta: WS105_0719; dihydrolipoyl dehydrogenase: WS105_0717; pyruvate dehydrogenase E2 component (dihydrolipoyllysine-residue acetyltransferase): WS105_0718.
- 2-Oxoglutarate <=> Succinyl-CoA. 2-Oxoglutarate + CoA + NAD+ <=> Succinyl-CoA + CO2 + NADH + H+ (R08549, EC 1.2.1.105). Catalysed by dihydrolipoyl dehydrogenase: WS105_0717.
- D-Fructose 6-phosphate <=> D-Erythrose 4-phosphate. D-Fructose 6-phosphate + Orthophosphate <=> Acetyl phosphate + D-Erythrose 4-phosphate + H2O (R00761, EC 4.1.2.22). Catalysed by xylulose-5-phosphate/fructose-6-phosphate phosphoketolase: WS105_1235.
- D-Ribose 5-phosphate <=> 5-Phospho-alpha-D-ribose 1-diphosphate. ATP + D-Ribose 5-phosphate <=> AMP + 5-Phospho-alpha-D-ribose 1-diphosphate (R01049, EC 2.7.6.1). Catalysed by ribose-phosphate pyrophosphokinase: WS105_0046, WS105_0887.
- L-Serine <=> 5,10-Methylenetetrahydromethanopterin. L-Serine + 5,6,7,8-Tetrahydromethanopterin <=> 5,10-Methylenetetrahydromethanopterin + Glycine + H2O (R09099, EC 2.1.2.1). Catalysed by glycine hydroxymethyltransferase: WS105_1203.
- 2-Phospho-D-glycerate <=> 3-Phospho-D-glycerate (R01518, EC 5.4.2.11). Catalysed by 2,3-bisphosphoglycerate-dependent phosphoglycerate mutase: WS105_0096.
- alpha-D-Glucose 6-phosphate <=> beta-D-Fructose 6-phosphate (R02740, EC 5.3.1.9). Catalysed by glucose-6-phosphate isomerase: WS105_0171.
- D-Gluconic acid <=> 6-Phospho-D-gluconate. ATP + D-Gluconic acid <=> ADP + 6-Phospho-D-gluconate (R01737, EC 2.7.1.12). Catalysed by gluconokinase: WS105_0865.
- Ammonia <=> L-Glutamine. ATP + L-Glutamate + Ammonia <=> ADP + Orthophosphate + L-Glutamine (R00253, EC 6.3.1.2). Catalysed by glutamine synthetase: WS105_1052.
- 3'-Phosphoadenylyl sulfate <=> Adenylyl sulfate. 3'-Phosphoadenylyl sulfate + H2O <=> Adenylyl sulfate + Orthophosphate (R00508, EC 3.1.3.7). Catalysed by bifunctional oligoribonuclease and PAP phosphatase NrnA: WS105_0398.
- Carbamoyl phosphate <=> Ammonia + CO2. ATP + Ammonia + HCO3- <=> ADP + Carbamoyl phosphate + H2O (R00150, EC 2.7.2.2). Catalysed by carbamate kinase: WS105_1231.
- D-Glucose 1-phosphate <=> UDP-glucose. UTP + D-Glucose 1-phosphate <=> Diphosphate + UDP-glucose (R00289, EC 2.7.7.9). Catalysed by UTP--glucose-1-phosphate uridylyltransferase: WS105_0190.
- (R)-Lactate <=> Pyruvate. (R)-Lactate + NAD+ <=> Pyruvate + NADH + H+ (R00704, EC 1.1.1.28). Catalysed by D-lactate dehydrogenase (quinone): WS105_0444; D-lactate dehydrogenase: WS105_1090.
- Ethanol <=> Acetaldehyde. Ethanol + NAD+ <=> Acetaldehyde + NADH + H+ (R00754, EC 1.1.1.1). Catalysed by acetaldehyde dehydrogenase / alcohol dehydrogenase: WS105_1227; alcohol dehydrogenase, propanol-preferring: WS105_0040.
- D-Fructose 1-phosphate <=> Glycerone phosphate. D-Fructose 1-phosphate <=> Glycerone phosphate + D-Glyceraldehyde (R02568, EC 4.1.2.13). Catalysed by fructose-bisphosphate aldolase, class II: WS105_0376.
- beta-D-Glucose <=> beta-D-Glucose 6-phosphate. ATP + beta-D-Glucose <=> ADP + beta-D-Glucose 6-phosphate (R01600, EC 2.7.1.2). Catalysed by glucokinase: WS105_1057.
- alpha-D-Glucose <=> alpha-D-Glucose 6-phosphate. ATP + alpha-D-Glucose <=> ADP + alpha-D-Glucose 6-phosphate (R01786, EC 2.7.1.2). Catalysed by glucokinase: WS105_1057.
- D-Glucose 1-phosphate <=> alpha-D-Glucose 6-phosphate (R00959, EC 5.4.2.2). Catalysed by phosphoglucomutase: WS105_0925.
- Butanal <=> Butanoyl-CoA. Butanal + CoA + NAD+ <=> Butanoyl-CoA + NADH + H+ (R01172, EC 1.2.1.10). Catalysed by acetaldehyde dehydrogenase / alcohol dehydrogenase: WS105_1227.
- L-Homoserine <=> O-Phospho-L-homoserine. ATP + L-Homoserine <=> ADP + O-Phospho-L-homoserine (R01771, EC 2.7.1.39). Catalysed by homoserine kinase: WS105_0906.
- (S)-Lactate <=> Pyruvate. (S)-Lactate + NAD+ <=> Pyruvate + NADH + H+ (R00703, EC 1.1.1.27). Catalysed by L-lactate dehydrogenase: WS105_0778.
- N-Succinyl-LL-2,6-diaminoheptanedioate <=> LL-2,6-Diaminoheptanedioate. N-Succinyl-LL-2,6-diaminoheptanedioate + H2O <=> Succinate + LL-2,6-Diaminoheptanedioate (R02734, EC 3.5.1.18). Catalysed by succinyl-diaminopimelate desuccinylase: WS105_0518.
- trans-3-Chloro-2-propene-1-ol <=> trans-3-Chloroallyl aldehyde. trans-3-Chloro-2-propene-1-ol + NAD+ <=> trans-3-Chloroallyl aldehyde + NADH + H+ (R05233, EC 1.1.1.1). Catalysed by acetaldehyde dehydrogenase / alcohol dehydrogenase: WS105_1227; alcohol dehydrogenase, propanol-preferring: WS105_0040.
- cis-3-Chloro-2-propene-1-ol <=> cis-3-Chloroallyl aldehyde. cis-3-Chloro-2-propene-1-ol + NAD+ <=> cis-3-Chloroallyl aldehyde + NADH + H+ (R05234, EC 1.1.1.1). Catalysed by acetaldehyde dehydrogenase / alcohol dehydrogenase: WS105_1227; alcohol dehydrogenase, propanol-preferring: WS105_0040.
- 1-Hydroxymethylnaphthalene <=> 1-Naphthaldehyde. 1-Hydroxymethylnaphthalene + NAD+ <=> 1-Naphthaldehyde + NADH + H+ (R06917, EC 1.1.1.1). Catalysed by acetaldehyde dehydrogenase / alcohol dehydrogenase: WS105_1227; alcohol dehydrogenase, propanol-preferring: WS105_0040.
- (2-Naphthyl)methanol <=> 2-Naphthaldehyde. (2-Naphthyl)methanol + NAD+ <=> 2-Naphthaldehyde + NADH + H+ (R06927, EC 1.1.1.1). Catalysed by acetaldehyde dehydrogenase / alcohol dehydrogenase: WS105_1227; alcohol dehydrogenase, propanol-preferring: WS105_0040.

Modules complete in this genome:
- Pentose phosphate pathway, oxidative phase, glucose-6P => ribulose-5P (M00006)
- Phosphate acetyltransferase-acetate kinase pathway, acetyl-CoA => acetate (M00579)
